Methane metabolism in Escherichia coli KTE37
Subsystem of AGORA2 Escherichia coli KTE37, a genome-scale metabolic model of Escherichia coli KTE37, version 2.01. It holds 5 reactions and 6 genes.

reaction | equation | compartment | EC | gene rule | PMID
6-phospho-3-hexuloisomerase | D-arabino-6-Phospho-hex-3-ulose <-> D-Fructose 6-phosphate | cytosol | 5.3.1.27 | WG5_RS19975 or (WG5_RS19565 or WP_016235849.1) | -
alpha,beta-Dihydroxyethyl-TPP:formaldehyde glycolaldehydetransferase | alpha,beta-Dihydroxyethyl-ThDP + formaldehyde <-> glycerone + H+ + Thiamine diphosphate | cytosol | - | WP_000006811.1 | -
D-Xylulose-5-phosphate:formaldehyde glycolaldehydetransferase | formaldehyde + D-xylulose 5-phosphate(2-) <-> glycerone + Glyceraldehyde 3-phosphate | cytosol | - | WP_000006811.1 | -
formaldehyde dehydrogenase | hydroxymethylglutathione + NAD+ <-> S-formylglutathionate(1-) + H+ + NADH | cytosol | 1.1.1, 1.1.1.284 | WP_000842087.1 or WG5_RS13700 | -
S-(hydroxymethyl)glutathione:NADP+ oxidoreductase | S-(hydroxymethyl)glutathione(1-) + NADP+ <-> S-formylglutathionate(1-) + H+ + NADPH | cytosol | 1.1.1.284 | WP_000842087.1 or WG5_RS13700 | -

Genes: WG5_RS19975, WG5_RS19565, WP_016235849.1, WP_000006811.1, WP_000842087.1, WG5_RS13700